Pathway: Bacterial chemotaxis - Paenibacillus sp. lzh-N1
KEGG pathway plzh02030
Organism: Paenibacillus sp. lzh-N1 (Prokaryotes > Bacteria > Bacilli > Paenibacillus)
Genes are placed on KEGG's reference pathway by orthology. The organism may not use every step.
Only part of this genome's gene assignments is listed here.
Class: Cellular Processes > Cell motility

Interactions and regulation (reference wiring, genes placed by orthology):
C0638_23170 [cheA] activates C0638_21895 [cheY]/C0638_23220 [cheY] and C0638_23175 [cheB] by phosphorylation.
C0638_23175 [cheB] activates and inhibits C0638_23730 [mcp] by demethylation.
C0638_23730 [mcp] activates C0638_23170 [cheA].
C0638_21895 [cheY]/C0638_23220 [cheY] acts indirectly on C0638_23230 [fliM].
C0638_21895 [cheY]/C0638_23220 [cheY] dissociates from C0638_23160 [cheC].
D-Ribose activates C0638_19860 [rbsB].

Genes:
C0638_23230: flagellar motor switch protein FliM [K02416]
C0638_23730: methyl-accepting chemotaxis protein [K03406]
C0638_23170: chemotaxis protein CheA [K03407; EC 2.7.13.3]
C0638_23160: chemotaxis protein CheC [K03410]
C0638_23175: chemotaxis response regulator protein-glutamate methylesterase [K03412; EC 3.1.1.61, 3.5.1.44]
C0638_21895: response regulator [K03413]
C0638_23220: response regulator [K03413]
C0638_19860: ribose ABC transporter substrate-binding protein RbsB [K10439]
